One subsystem of Lahtvee2016 - Automatically generated model for S. cerevisiae - osmo600_3 (BioModels MODEL1511100017), a genome-scale metabolic model of Saccharomyces cerevisiae: 3 reactions.

reaction | equation | compartment | EC | gene rule | PMID
Dihydrofolate reductase | dihydrofolate + NADPH -> tetrahydrofolate + NADP(+) | cytosol | 1.5.1.3 | - | -
5-formyltetrahydrofolate cyclo-ligase | ATP + 10-formyltetrahydrofolate -> ADP + 5-methyltetrahydrofolate + phosphate | cytosol | 6.3.3.2 | - | -
Dihydrofolate reductase | dihydrofolate + NADPH -> tetrahydrofolate + NADP(+) | mitochondria | 1.5.1.3 | - | -

Subsystem: Folate metabolism